Methanothermobacter_A_sp_ (MetabioinfomicsLab/Sanguineti_2025_code), a genome-scale metabolic model of an organism or community that the file does not name: subsystems with one or two reactions (part 2 of 3)

1. UDP-glucose:NAD+ 6-oxidoreductase, EC 1.1.1.22
   H2O + 2 NAD + UDP-glucose ⇌ 3 H+ + 2 NADH + UDPglucuronate  (cytosol)
   Genes: mca_mca_bin_63425_contig_177791_1764_484
Subsystem: seed.pwy159

1. UDP-glucose:NAD+ 6-oxidoreductase, EC 1.1.1.22
   H2O + 2 NAD + UDP-glucose ⇌ 3 H+ + 2 NADH + UDPglucuronate  (cytosol)
   Genes: mca_mca_bin_63425_contig_177791_1764_484
Subsystem: seed.pwy166

1. UDP-glucose:NAD+ 6-oxidoreductase, EC 1.1.1.22
   H2O + 2 NAD + UDP-glucose ⇌ 3 H+ + 2 NADH + UDPglucuronate  (cytosol)
   Genes: mca_mca_bin_63425_contig_177791_1764_484
Subsystem: seed.pwy173

1. UDP-glucose glucophosphohydrolase, EC 3.6.1.8
   H2O + UDP-glucose → 2 H+ + Glucose-1-phosphate + UMP  (cytosol)
Subsystem: seed.pwy271

1. (S)-malate:NAD+ oxidoreductase, EC 1.1.1.37
   NAD + L-Malate ⇌ H+ + NADH + Oxaloacetate  (cytosol)
   Genes: mca_mca_bin_63425_contig_68155_1123_2058
2. D-4-Hydroxy-2-oxoglutarate glyoxylate-lyase, EC 4.1.1.3, 7.2.4.2, 4.1.1.112
   (2R)-2-hydroxy-4-oxopentanedioate ⇌ Pyruvate + Glyoxalate  (cytosol)
   Genes: mca_mca_bin_63425_contig_92596_1_1467
Subsystem: seed.pwy75

1. meso-2,6-diaminoheptanedioate carboxy-lyase (L-lysine-forming), EC 4.1.1.20
   H+ + meso-2,6-Diaminopimelate → CO2 + L-Lysine  (cytosol)
   Genes: mca_mca_bin_63425_contig_160327_560_1816
Subsystem: seed.pwy251

1. UDP-D-galactopyranose furanomutase, EC 5.4.99.9
   UDP-galactose ⇌ UDP-D-galacto-1,4-furanose  (cytosol)
   Genes: mca_mca_bin_63425_contig_58574_1658_2791
2. dTTP:alpha-D-glucose-1-phosphate thymidylyltransferase, EC 2.7.7.24
   Glucose-1-phosphate + TTP ⇌ PPi + dTDPglucose  (cytosol)
   Genes: mca_mca_bin_63425_contig_160929_1617_748
Subsystem: seed.pwy162

1. UDP-D-galactopyranose furanomutase, EC 5.4.99.9
   UDP-galactose ⇌ UDP-D-galacto-1,4-furanose  (cytosol)
   Genes: mca_mca_bin_63425_contig_58574_1658_2791
Subsystem: seed.pwy165

1. Formate:NAD+ oxidoreductase, EC 1.2.1.2
   NAD + Formate → CO2 + NADH  (cytosol)
   Genes: mca_mca_bin_63425_contig_96780_4153_1418
Subsystem: seed.pwy588

1. Formate:NAD+ oxidoreductase, EC 1.2.1.2
   NAD + Formate → CO2 + NADH  (cytosol)
   Genes: mca_mca_bin_63425_contig_96780_4153_1418
Subsystem: seed.pwy602

1. Formate:NAD+ oxidoreductase, EC 1.2.1.2
   NAD + Formate → CO2 + NADH  (cytosol)
   Genes: mca_mca_bin_63425_contig_96780_4153_1418
Subsystem: seed.pwy643

1. L-Serine:pyruvate aminotransferase, EC 2.6.1.51
   Pyruvate + L-Serine ⇌ L-Alanine + Hydroxypyruvate  (cytosol)
   Genes: mca_mca_bin_63425_contig_181149_1188_82
Subsystem: L-serine biosynthesis II

1. 2-phospho-D-glycerate hydro-lyase (phosphoenolpyruvate-forming), EC 4.2.1.11
   2-Phospho-D-glycerate ⇌ H2O + Phosphoenolpyruvate  (cytosol)
   Genes: mca_mca_bin_63425_contig_30677_1913_696
2. 3-Phospho-D-erythronate hydro-lyase, EC 4.2.1.11
   3-Phospho-D-erythronate ⇌ H2O + Phosphoenol-4-deoxy-3-tetrulosonate  (cytosol)
   Genes: mca_mca_bin_63425_contig_30677_1913_696
Subsystem: seed.pwy355

1. L-Tryptophan:oxygen 2-oxidoreductase(decarboxylating), EC 1.13.12.3
   O2 + L-Tryptophan → CO2 + H2O + Indole-3-acetamide  (cytosol)
   Genes: mca_mca_bin_63425_contig_17873_1466_411
2. (S)-Dihydroorotate amidohydrolase, EC 3.5.2.3
   H2O + S-Dihydroorotate ⇌ H+ + N-Carbamoyl-L-aspartate  (cytosol)
   Genes: mca_mca_bin_63425_contig_17873_1463_384 or mca_mca_bin_63425_contig_78620_3254_2058 or mca_mca_bin_63425_contig_80060_3_1043
Subsystem: seed.pwy2

1. L-Tryptophan:oxygen 2-oxidoreductase(decarboxylating), EC 1.13.12.3
   O2 + L-Tryptophan → CO2 + H2O + Indole-3-acetamide  (cytosol)
   Genes: mca_mca_bin_63425_contig_17873_1466_411
2. 5-carboxymethyl-2-hydroxymuconic-semialdehyde:NAD+ oxidoreductase, EC 1.2.1.60
   H2O + NAD + 5-Carboxymethyl-2-hydroxymuconic semialdehyde ⇌ 2 H+ + NADH + 5-Carboxymethyl-2-hydroxymuconate  (cytosol)
   Genes: mca_mca_bin_63425_contig_75396_1853_3250
Subsystem: seed.pwy23

1. L-arogenate hydro-lyase (decarboxylating; L-phenylalanine-forming), EC 4.2.1.51
   H+ + Pretyrosine → CO2 + H2O + L-Phenylalanine  (cytosol)
   Genes: mca_mca_bin_63425_contig_29678_3833_4636
2. prephenate hydro-lyase (decarboxylating; phenylpyruvate-forming), EC 4.2.1.51
   H+ + Prephenate → CO2 + H2O + Phenylpyruvate  (cytosol)
   Genes: mca_mca_bin_63425_contig_29678_3833_4636
Subsystem: seed.pwy145

1. L-Phenylalanine:2-oxoglutarate aminotransferase, EC 2.6.1.1
   2-Oxoglutarate + L-Phenylalanine ⇌ L-Glutamate + Phenylpyruvate  (cytosol)
   Genes: mca_mca_bin_63425_contig_11474_1425_334 or mca_mca_bin_63425_contig_180027_48_1082
Subsystem: L-tyrosine degradation III

1. L-Phenylalanine:2-oxoglutarate aminotransferase, EC 2.6.1.1
   2-Oxoglutarate + L-Phenylalanine ⇌ L-Glutamate + Phenylpyruvate  (cytosol)
   Genes: mca_mca_bin_63425_contig_11474_1425_334 or mca_mca_bin_63425_contig_180027_48_1082
Subsystem: L-histidine degradation V

1. L-Phenylalanine:2-oxoglutarate aminotransferase, EC 2.6.1.1
   2-Oxoglutarate + L-Phenylalanine ⇌ L-Glutamate + Phenylpyruvate  (cytosol)
   Genes: mca_mca_bin_63425_contig_11474_1425_334 or mca_mca_bin_63425_contig_180027_48_1082
Subsystem: L-phenylalanine degradation III

1. L-Phenylalanine:2-oxoglutarate aminotransferase, EC 2.6.1.1
   2-Oxoglutarate + L-Phenylalanine ⇌ L-Glutamate + Phenylpyruvate  (cytosol)
   Genes: mca_mca_bin_63425_contig_11474_1425_334 or mca_mca_bin_63425_contig_180027_48_1082
Subsystem: L-homophenylalanine biosynthesis

1. Isocitrate:NAD+ oxidoreductase (decarboxylating), EC 1.1.1.286, 1.1.1.41
   NAD + Isocitrate → CO2 + NADH + 2-Oxoglutarate  (cytosol)
   Genes: mca_mca_bin_63425_contig_68155_1129_2061
2. isocitrate dehydrogenase (NAD+), EC 1.1.1.286, 1.1.1.41
   NAD + D-threo-Isocitric acid → CO2 + NADH + 2-Oxoglutarate  (cytosol)
   Genes: mca_mca_bin_63425_contig_68155_1129_2061
Subsystem: TCA cycle II (plants and fungi)

1. Isocitrate:NAD+ oxidoreductase (decarboxylating), EC 1.1.1.286, 1.1.1.41
   NAD + Isocitrate → CO2 + NADH + 2-Oxoglutarate  (cytosol)
   Genes: mca_mca_bin_63425_contig_68155_1129_2061
2. isocitrate dehydrogenase (NAD+), EC 1.1.1.286, 1.1.1.41
   NAD + D-threo-Isocitric acid → CO2 + NADH + 2-Oxoglutarate  (cytosol)
   Genes: mca_mca_bin_63425_contig_68155_1129_2061
Subsystem: TCA cycle III (animals)

1. Isocitrate:NAD+ oxidoreductase (decarboxylating), EC 1.1.1.286, 1.1.1.41
   NAD + Isocitrate → CO2 + NADH + 2-Oxoglutarate  (cytosol)
   Genes: mca_mca_bin_63425_contig_68155_1129_2061
2. isocitrate dehydrogenase (NAD+), EC 1.1.1.286, 1.1.1.41
   NAD + D-threo-Isocitric acid → CO2 + NADH + 2-Oxoglutarate  (cytosol)
   Genes: mca_mca_bin_63425_contig_68155_1129_2061
Subsystem: seed.pwy412

1. Acetaldehyde:NADP+ oxidoreductase, EC 1.2.1.4
   H2O + Acetaldehyde + NADP → 2 H+ + Acetate + NADPH  (cytosol)
   Genes: mca_mca_bin_63425_contig_75396_1886_3250
2. 6-Oxohexanoate:NADP oxidoreductase, EC 1.2.1.4
   H2O + NADP + 6-Oxohexanoate ⇌ 2 H+ + NADPH + Adipate  (cytosol)
   Genes: mca_mca_bin_63425_contig_75396_1886_3250
Subsystem: 1,2-dichloroethane degradation

1. Acetaldehyde:NADP+ oxidoreductase, EC 1.2.1.4
   H2O + Acetaldehyde + NADP → 2 H+ + Acetate + NADPH  (cytosol)
   Genes: mca_mca_bin_63425_contig_75396_1886_3250
2. 6-Oxohexanoate:NADP oxidoreductase, EC 1.2.1.4
   H2O + NADP + 6-Oxohexanoate ⇌ 2 H+ + NADPH + Adipate  (cytosol)
   Genes: mca_mca_bin_63425_contig_75396_1886_3250
Subsystem: L-carnitine degradation III

1. Acetaldehyde:NADP+ oxidoreductase, EC 1.2.1.4
   H2O + Acetaldehyde + NADP → 2 H+ + Acetate + NADPH  (cytosol)
   Genes: mca_mca_bin_63425_contig_75396_1886_3250
2. 6-Oxohexanoate:NADP oxidoreductase, EC 1.2.1.4
   H2O + NADP + 6-Oxohexanoate ⇌ 2 H+ + NADPH + Adipate  (cytosol)
   Genes: mca_mca_bin_63425_contig_75396_1886_3250
Subsystem: mitochondrial NADPH production (yeast)

1. Acetaldehyde:NADP+ oxidoreductase, EC 1.2.1.4
   H2O + Acetaldehyde + NADP → 2 H+ + Acetate + NADPH  (cytosol)
   Genes: mca_mca_bin_63425_contig_75396_1886_3250
2. 6-Oxohexanoate:NADP oxidoreductase, EC 1.2.1.4
   H2O + NADP + 6-Oxohexanoate ⇌ 2 H+ + NADPH + Adipate  (cytosol)
   Genes: mca_mca_bin_63425_contig_75396_1886_3250
Subsystem: map00930

1. N6-(L-1,3-Dicarboxypropyl)-L-lysine:NADP+ oxidoreductase (L-lysine-forming), EC 1.5.1.8
   H2O + NADP + Saccharopine ⇌ H+ + NADPH + 2-Oxoglutarate + L-Lysine  (cytosol)
   Genes: mca_mca_bin_63425_contig_90429_1271_66
2. N6-(L-1,3-Dicarboxypropyl)-L-lysine:NAD+ oxidoreductase, EC 1.5.1.9
   H2O + NAD + Saccharopine ⇌ H+ + NADH + L-Glutamate + 2-Aminoadipate 6-semialdehyde  (cytosol)
   Genes: mca_mca_bin_63425_contig_90429_1271_66
Subsystem: L-lysine degradation XI (mammalian)

1. Glycolate:NAD+ oxidoreductase, EC 1.1.1.29
   NAD + Glycolate → H+ + Glyoxalate + NADH  (cytosol)
   Genes: mca_mca_bin_63425_contig_126524_1012_122
2. D-Glycerate:NAD+ 2-oxidoreductase, EC 1.1.1.29
   NAD + Glycerate ⇌ H+ + NADH + Hydroxypyruvate  (cytosol)
   Genes: mca_mca_bin_63425_contig_126524_1012_122
Subsystem: photorespiration

1. Glycolate:NAD+ oxidoreductase, EC 1.1.1.29
   NAD + Glycolate → H+ + Glyoxalate + NADH  (cytosol)
   Genes: mca_mca_bin_63425_contig_126524_1012_122
2. D-Glycerate:NAD+ 2-oxidoreductase, EC 1.1.1.29
   NAD + Glycerate ⇌ H+ + NADH + Hydroxypyruvate  (cytosol)
   Genes: mca_mca_bin_63425_contig_126524_1012_122
Subsystem: D-xylose degradation IV

1. 5,10-Methylenetetrahydrofolate:glycine hydroxymethyltransferase, EC 2.1.2.1
   H2O + Glycine + 5-10-Methylenetetrahydrofolate ⇌ L-Serine + Tetrahydrofolate  (cytosol)
   Genes: mca_mca_bin_63425_contig_85926_1949_810
2. 5,10-methylenetetrahydromethanopterin:glycine hydroxymethyltransferase, EC 2.1.2.1
   L-Serine + H4MPT → H2O + Glycine + 5,10-Methylenetetrahydromethanopterin  (cytosol)
   Genes: mca_mca_bin_63425_contig_85926_1949_810 Closed in the default model.
Subsystem: seed.pwy10

1. 5,10-Methylenetetrahydrofolate:glycine hydroxymethyltransferase, EC 2.1.2.1
   H2O + Glycine + 5-10-Methylenetetrahydrofolate ⇌ L-Serine + Tetrahydrofolate  (cytosol)
   Genes: mca_mca_bin_63425_contig_85926_1949_810
2. 5,10-methylenetetrahydromethanopterin:glycine hydroxymethyltransferase, EC 2.1.2.1
   L-Serine + H4MPT → H2O + Glycine + 5,10-Methylenetetrahydromethanopterin  (cytosol)
   Genes: mca_mca_bin_63425_contig_85926_1949_810 Closed in the default model.
Subsystem: seed.pwy293

1. 5,10-Methylenetetrahydrofolate:glycine hydroxymethyltransferase, EC 2.1.2.1
   H2O + Glycine + 5-10-Methylenetetrahydrofolate ⇌ L-Serine + Tetrahydrofolate  (cytosol)
   Genes: mca_mca_bin_63425_contig_85926_1949_810
2. 5,10-methylenetetrahydromethanopterin:glycine hydroxymethyltransferase, EC 2.1.2.1
   L-Serine + H4MPT → H2O + Glycine + 5,10-Methylenetetrahydromethanopterin  (cytosol)
   Genes: mca_mca_bin_63425_contig_85926_1949_810 Closed in the default model.
Subsystem: seed.pwy430

1. 5,10-Methylenetetrahydrofolate:glycine hydroxymethyltransferase, EC 2.1.2.1
   H2O + Glycine + 5-10-Methylenetetrahydrofolate ⇌ L-Serine + Tetrahydrofolate  (cytosol)
   Genes: mca_mca_bin_63425_contig_85926_1949_810
2. 5,10-methylenetetrahydromethanopterin:glycine hydroxymethyltransferase, EC 2.1.2.1
   L-Serine + H4MPT → H2O + Glycine + 5,10-Methylenetetrahydromethanopterin  (cytosol)
   Genes: mca_mca_bin_63425_contig_85926_1949_810 Closed in the default model.
Subsystem: seed.pwy617

1. chorismate pyruvate-lyase (amino-accepting; anthranilate-forming), EC 4.1.3.27
   NH3 + Chorismate → Pyruvate + H+ + H2O + Anthranilate  (cytosol)
   Genes: mca_mca_bin_63425_contig_40911_1235_2560
2. Chorismate pyruvate-lyase (amino-accepting), EC 4.1.3.27
   L-Glutamine + Chorismate → Pyruvate + H+ + L-Glutamate + Anthranilate  (cytosol)
   Genes: mca_mca_bin_63425_contig_40911_1235_2560
Subsystem: map00405

1. chorismate pyruvate-lyase (amino-accepting; anthranilate-forming), EC 4.1.3.27
   NH3 + Chorismate → Pyruvate + H+ + H2O + Anthranilate  (cytosol)
   Genes: mca_mca_bin_63425_contig_40911_1235_2560
2. Chorismate pyruvate-lyase (amino-accepting), EC 4.1.3.27
   L-Glutamine + Chorismate → Pyruvate + H+ + L-Glutamate + Anthranilate  (cytosol)
   Genes: mca_mca_bin_63425_contig_40911_1235_2560
Subsystem: seed.pwy645

1. D-ribose-5-phosphate aldose-ketose-isomerase, EC 5.3.1.6
   ribose-5-phosphate ⇌ D-Ribulose5-phosphate  (cytosol)
   Genes: mca_mca_bin_63425_contig_42486_853_209
2. D-ribose-5-phosphate aldose-ketose-isomerase, EC 5.3.1.6
   alpha-D-Ribose 5-phosphate ⇌ D-Ribulose5-phosphate  (cytosol)
   Genes: mca_mca_bin_63425_contig_42486_853_209
Subsystem: seed.pwy70

1. D-ribose-5-phosphate aldose-ketose-isomerase, EC 5.3.1.6
   ribose-5-phosphate ⇌ D-Ribulose5-phosphate  (cytosol)
   Genes: mca_mca_bin_63425_contig_42486_853_209
2. D-ribose-5-phosphate aldose-ketose-isomerase, EC 5.3.1.6
   alpha-D-Ribose 5-phosphate ⇌ D-Ribulose5-phosphate  (cytosol)
   Genes: mca_mca_bin_63425_contig_42486_853_209
Subsystem: seed.pwy106

1. D-ribose-5-phosphate aldose-ketose-isomerase, EC 5.3.1.6
   ribose-5-phosphate ⇌ D-Ribulose5-phosphate  (cytosol)
   Genes: mca_mca_bin_63425_contig_42486_853_209
2. D-ribose-5-phosphate aldose-ketose-isomerase, EC 5.3.1.6
   alpha-D-Ribose 5-phosphate ⇌ D-Ribulose5-phosphate  (cytosol)
   Genes: mca_mca_bin_63425_contig_42486_853_209
Subsystem: seed.pwy344

1. D-Ribose 1,5-phosphomutase, EC 5.4.2.2, 2.7.5.1
   Ribose 1-phosphate ⇌ ribose-5-phosphate  (cytosol)
   Genes: mca_mca_bin_63425_contig_115811_32_1363
2. D-Ribose 1,5-phosphomutase, EC 5.4.2.2, 2.7.5.1
   Ribose 1-phosphate ⇌ alpha-D-Ribose 5-phosphate  (cytosol)
   Genes: mca_mca_bin_63425_contig_115811_32_1363
Subsystem: seed.pwy349

1. D-Glyceraldehyde-3-phosphate:NADP+ oxidoreductase(phosphorylating), EC 1.2.1.13
   H+ + NADPH + 1,3-Bisphospho-D-glycerate → Phosphate + NADP + Glyceraldehyde3-phosphate  (cytosol)
   Genes: mca_mca_bin_63425_contig_75396_1853_3250
Subsystem: Calvin-Benson-Bassham cycle

1. D-Glyceraldehyde-3-phosphate:NADP+ oxidoreductase(phosphorylating), EC 1.2.1.13
   H+ + NADPH + 1,3-Bisphospho-D-glycerate → Phosphate + NADP + Glyceraldehyde3-phosphate  (cytosol)
   Genes: mca_mca_bin_63425_contig_75396_1853_3250
Subsystem: seed.pwy633

1. 1-(5-phospho-D-ribosyl)-ATP:diphosphate phospho-alpha-D-ribosyl-transferase, EC 2.4.2.17
   ATP + PRPP → H+ + PPi + Phosphoribosyl-ATP  (cytosol)
Subsystem: seed.pwy406

1. N6-(1,2-dicarboxyethyl)AMP AMP-lyase (fumarate-forming), EC 4.3.2.2
   Adenylosuccinate ⇌ AMP + Fumarate  (cytosol)
   Genes: mca_mca_bin_63425_contig_80060_4786_3482
2. 1-(5'-Phosphoribosyl)-5-amino-4-(N-succinocarboxamide)-imidazole AMP-lyase, EC 4.3.2.2
   SAICAR ⇌ H+ + Fumarate + AICAR  (cytosol)
   Genes: mca_mca_bin_63425_contig_80060_4786_3482
Subsystem: seed.pwy223

1. N6-(1,2-dicarboxyethyl)AMP AMP-lyase (fumarate-forming), EC 4.3.2.2
   Adenylosuccinate ⇌ AMP + Fumarate  (cytosol)
   Genes: mca_mca_bin_63425_contig_80060_4786_3482
2. 1-(5'-Phosphoribosyl)-5-amino-4-(N-succinocarboxamide)-imidazole AMP-lyase, EC 4.3.2.2
   SAICAR ⇌ H+ + Fumarate + AICAR  (cytosol)
   Genes: mca_mca_bin_63425_contig_80060_4786_3482
Subsystem: seed.pwy529

1. L-Citrulline:L-aspartate ligase (AMP-forming), EC 6.3.4.5
   ATP + L-Aspartate + Citrulline → 2 H+ + PPi + AMP + L-Argininosuccinate  (cytosol)
   Genes: mca_mca_bin_63425_contig_118827_6793_5657
2. 2-(Nomega-L-arginino)succinate arginine-lyase (fumarate-forming), EC 4.3.2.1
   L-Argininosuccinate ⇌ Fumarate + L-Arginine  (cytosol)
   Genes: mca_mca_bin_63425_contig_108307_3220_1853
Subsystem: canavanine biosynthesis

1. Isopentenyl-diphosphate delta3-delta2-isomerase, EC 5.3.3.2
   Isopentenyldiphosphate ⇌ DMAPP  (cytosol)
   Genes: mca_mca_bin_63425_contig_160918_265_1200
2. Isopentenyl phosphate isomerase, EC 5.3.3.2
   Isopentenyl phosphate ⇌ DMAP  (cytosol)
   Genes: mca_mca_bin_63425_contig_160918_265_1200
Subsystem: seed.pwy449

1. Isopentenyl-diphosphate delta3-delta2-isomerase, EC 5.3.3.2
   Isopentenyldiphosphate ⇌ DMAPP  (cytosol)
   Genes: mca_mca_bin_63425_contig_160918_265_1200
2. Isopentenyl phosphate isomerase, EC 5.3.3.2
   Isopentenyl phosphate ⇌ DMAP  (cytosol)
   Genes: mca_mca_bin_63425_contig_160918_265_1200
Subsystem: seed.pwy451

1. Isopentenyl-diphosphate delta3-delta2-isomerase, EC 5.3.3.2
   Isopentenyldiphosphate ⇌ DMAPP  (cytosol)
   Genes: mca_mca_bin_63425_contig_160918_265_1200
2. Isopentenyl phosphate isomerase, EC 5.3.3.2
   Isopentenyl phosphate ⇌ DMAP  (cytosol)
   Genes: mca_mca_bin_63425_contig_160918_265_1200
Subsystem: seed.pwy452

1. Isopentenyl-diphosphate delta3-delta2-isomerase, EC 5.3.3.2
   Isopentenyldiphosphate ⇌ DMAPP  (cytosol)
   Genes: mca_mca_bin_63425_contig_160918_265_1200
2. Isopentenyl phosphate isomerase, EC 5.3.3.2
   Isopentenyl phosphate ⇌ DMAP  (cytosol)
   Genes: mca_mca_bin_63425_contig_160918_265_1200
Subsystem: seed.pwy456

1. putrescine:2-oxoglutarate aminotransferase, EC 2.6.1.29
   2-Oxoglutarate + Putrescine → L-Glutamate + 4-Aminobutanal  (cytosol)
   Genes: mca_mca_bin_63425_contig_125813_1361_2371
2. rxn05118, EC 2.6.1.82
   4-Aminobutanal ⇌ H2O + 1-Pyrroline  (cytosol)
   Genes: mca_mca_bin_63425_contig_125813_1361_2371
Subsystem: putrescine degradation IV

1. putrescine:2-oxoglutarate aminotransferase, EC 2.6.1.29
   2-Oxoglutarate + Putrescine → L-Glutamate + 4-Aminobutanal  (cytosol)
   Genes: mca_mca_bin_63425_contig_125813_1361_2371
2. rxn05118, EC 2.6.1.82
   4-Aminobutanal ⇌ H2O + 1-Pyrroline  (cytosol)
   Genes: mca_mca_bin_63425_contig_125813_1361_2371
Subsystem: spermine and spermidine degradation II

1. Butanoate:CoA ligase (AMP-forming), EC 6.2.1.3
   ATP + CoA + Butyrate → H+ + PPi + AMP + Butyryl-CoA  (cytosol)
   Genes: mca_mca_bin_63425_contig_83482_916_2565
Subsystem: 2-methyl-branched fatty acid beta-oxidation

1. Butanoate:CoA ligase (AMP-forming), EC 6.2.1.3
   ATP + CoA + Butyrate → H+ + PPi + AMP + Butyryl-CoA  (cytosol)
   Genes: mca_mca_bin_63425_contig_83482_916_2565
Subsystem: valproate beta-oxidation

1. glycine synthase, EC 2.1.2.10
   NAD + Glycine + Tetrahydrofolate → CO2 + NADH + NH3 + 5-10-Methylenetetrahydrofolate  (cytosol)
   Genes: mca_mca_bin_63425_contig_85926_1991_780
Subsystem: seed.pwy222

1. glycine synthase, EC 2.1.2.10
   NAD + Glycine + Tetrahydrofolate → CO2 + NADH + NH3 + 5-10-Methylenetetrahydrofolate  (cytosol)
   Genes: mca_mca_bin_63425_contig_85926_1991_780
Subsystem: seed.pwy302

1. L-Proline,2-oxoglutarate:oxygen oxidoreductase (4-hydroxylating), EC 1.14.11.2
   O2 + 2-Oxoglutarate + L-Proline → CO2 + Succinate + trans-4-Hydroxy-L-proline  (cytosol)
   Genes: mca_mca_bin_63425_contig_44147_3363_4043
2. Procollagen-L-proline,2-oxoglutarate:oxygen oxidoreductase (4-hydroxylating), EC 1.14.11.2
   O2 + 2-Oxoglutarate + Procollagen L-proline → CO2 + Succinate + Procollagen trans-4-hydroxy-L-proline  (cytosol)
   Genes: mca_mca_bin_63425_contig_44147_3363_4043
Subsystem: procollagen hydroxylation and glycosylation

1. 4-hydroxybenzaldehyde:NAD+ oxidoreductase, EC 1.2.1.64
   H2O + NAD + p-Hydroxybenzaldehyde ⇌ 2 H+ + NADH + 4-Hydroxybenzoate  (cytosol)
   Genes: mca_mca_bin_63425_contig_75396_1886_3250
2. 3-hydroxybenzaldehyde:NAD+ oxidoreductase, EC 1.2.1.64
   H2O + NAD + 3-Hydroxybenzaldehyde ⇌ 2 H+ + NADH + 3-Hydroxybenzoate  (cytosol)
   Genes: mca_mca_bin_63425_contig_75396_1886_3250
Subsystem: 4-hydroxymandelate degradation

1. 4-hydroxybenzaldehyde:NAD+ oxidoreductase, EC 1.2.1.64
   H2O + NAD + p-Hydroxybenzaldehyde ⇌ 2 H+ + NADH + 4-Hydroxybenzoate  (cytosol)
   Genes: mca_mca_bin_63425_contig_75396_1886_3250
2. 3-hydroxybenzaldehyde:NAD+ oxidoreductase, EC 1.2.1.64
   H2O + NAD + 3-Hydroxybenzaldehyde ⇌ 2 H+ + NADH + 3-Hydroxybenzoate  (cytosol)
   Genes: mca_mca_bin_63425_contig_75396_1886_3250
Subsystem: 4-hydroxybenzoate biosynthesis I (eukaryotes)

1. 4-hydroxybenzaldehyde:NAD+ oxidoreductase, EC 1.2.1.64
   H2O + NAD + p-Hydroxybenzaldehyde ⇌ 2 H+ + NADH + 4-Hydroxybenzoate  (cytosol)
   Genes: mca_mca_bin_63425_contig_75396_1886_3250
2. 3-hydroxybenzaldehyde:NAD+ oxidoreductase, EC 1.2.1.64
   H2O + NAD + 3-Hydroxybenzaldehyde ⇌ 2 H+ + NADH + 3-Hydroxybenzoate  (cytosol)
   Genes: mca_mca_bin_63425_contig_75396_1886_3250
Subsystem: 4-hydroxybenzoate biosynthesis IV (plants)

1. 4-hydroxybenzaldehyde:NAD+ oxidoreductase, EC 1.2.1.64
   H2O + NAD + p-Hydroxybenzaldehyde ⇌ 2 H+ + NADH + 4-Hydroxybenzoate  (cytosol)
   Genes: mca_mca_bin_63425_contig_75396_1886_3250
2. 3-hydroxybenzaldehyde:NAD+ oxidoreductase, EC 1.2.1.64
   H2O + NAD + 3-Hydroxybenzaldehyde ⇌ 2 H+ + NADH + 3-Hydroxybenzoate  (cytosol)
   Genes: mca_mca_bin_63425_contig_75396_1886_3250
Subsystem: map00623

1. Acetoacetate:CoA ligase (AMP-forming), EC 6.2.1.16
   ATP + CoA + Acetoacetate → H+ + PPi + AMP + Acetoacetyl-CoA  (cytosol)
   Genes: mca_mca_bin_63425_contig_128959_365_2260
Subsystem: 2-deoxy-D-ribose degradation II

1. Acetoacetate:CoA ligase (AMP-forming), EC 6.2.1.16
   ATP + CoA + Acetoacetate → H+ + PPi + AMP + Acetoacetyl-CoA  (cytosol)
   Genes: mca_mca_bin_63425_contig_128959_365_2260
Subsystem: seed.pwy444

1. Carbamoyl-phosphate:L-aspartate carbamoyltransferase, EC 2.1.3.2
   L-Aspartate + Carbamoylphosphate ⇌ H+ + Phosphate + N-Carbamoyl-L-aspartate  (cytosol)
   Genes: mca_mca_bin_63425_contig_18195_4218_5111
2. Carbamoyl-phosphate:L-ornithine carbamoyltransferase, EC 2.1.3.3
   Carbamoylphosphate + Ornithine ⇌ H+ + Phosphate + Citrulline  (cytosol)
Subsystem: seed.pwy199

1. Carbamoyl-phosphate:L-ornithine carbamoyltransferase, EC 2.1.3.3
   Carbamoylphosphate + Ornithine ⇌ H+ + Phosphate + Citrulline  (cytosol)
Subsystem: seed.pwy16

1. formamide hydro-lyase (cyanide-forming), EC 4.2.1.66
   H2O + HCN → Formamide  (cytosol)
   Genes: mca_mca_bin_63425_contig_158129_1171_365
Subsystem: cyanide detoxification II

1. 2-Phospho-D-glycerate 2,3-phosphomutase, EC 5.4.2.1, 2.7.5.3
   2-Phospho-D-glycerate ⇌ 3-Phosphoglycerate  (cytosol)
   Genes: mca_mca_bin_63425_contig_153007_8527_7352
2. 3-phospho-D-glycerate 1,2-phosphomutase, EC 5.4.2.1, 2.7.5.3
   H+ + 1,3-Bisphospho-D-glycerate → DPG  (cytosol)
   Genes: mca_mca_bin_63425_contig_153007_8527_7352
Subsystem: seed.pwy390

1. D-gluconate hydro-lyase (2-dehydro-3-deoxy-D-gluconate-forming), EC 4.2.1.140, 4.2.1.39
   GLCN → H2O + 2-keto-3-deoxygluconate  (cytosol)
   Genes: mca_mca_bin_63425_contig_142037_5189_3591
Subsystem: Entner-Doudoroff pathway II (non-phosphorylative)

1. 3-phospho-D-glycerate 1,2-phosphomutase, EC 5.4.2.1, 2.7.5.3
   H+ + 1,3-Bisphospho-D-glycerate → DPG  (cytosol)
   Genes: mca_mca_bin_63425_contig_153007_8527_7352
Subsystem: Rapoport-Luebering glycolytic shunt

1. chorismate:L-glutamine aminotransferase, EC 2.6.1.85, 6.3.5.8
   L-Glutamine + Chorismate ⇌ L-Glutamate + ADC  (cytosol)
   Genes: mca_mca_bin_63425_contig_40911_1235_2560
Subsystem: map00790

1. chorismate:L-glutamine aminotransferase, EC 2.6.1.85, 6.3.5.8
   L-Glutamine + Chorismate ⇌ L-Glutamate + ADC  (cytosol)
   Genes: mca_mca_bin_63425_contig_40911_1235_2560
Subsystem: seed.pwy366

1. (R)-Lactaldehyde:NAD+ 2-oxidoreductase, EC 1.2.1.23
   H2O + NAD + D-Lactaldehyde → 2 H+ + NADH + D-Lactate  (cytosol)
   Genes: mca_mca_bin_63425_contig_75396_1853_3250
Subsystem: methylglyoxal degradation VI

1. (R)-Lactaldehyde:NAD+ 2-oxidoreductase, EC 1.2.1.23
   H2O + NAD + D-Lactaldehyde → 2 H+ + NADH + D-Lactate  (cytosol)
   Genes: mca_mca_bin_63425_contig_75396_1853_3250
2. 4-Trimethylammoniobutanal:NAD+ 1-oxidoreductase, EC 1.2.1.47
   H2O + NAD + 4-Trimethylammoniobutanal ⇌ 2 H+ + NADH + gamma-butyrobetaine  (cytosol)
   Genes: mca_mca_bin_63425_contig_75396_1886_3250
Subsystem: L-carnitine biosynthesis

1. D-Mannose 6-phosphate 1,6-phosphomutase, EC 5.4.2.8, 2.7.5.7
   D-mannose-6-phosphate ⇌ D-Mannose1-phosphate  (cytosol)
   Genes: mca_mca_bin_63425_contig_115811_32_1363
Subsystem: seed.pwy115

1. D-Mannose 6-phosphate 1,6-phosphomutase, EC 5.4.2.8, 2.7.5.7
   D-mannose-6-phosphate ⇌ D-Mannose1-phosphate  (cytosol)
   Genes: mca_mca_bin_63425_contig_115811_32_1363
Subsystem: seed.pwy150

1. D-Mannose 6-phosphate 1,6-phosphomutase, EC 5.4.2.8, 2.7.5.7
   D-mannose-6-phosphate ⇌ D-Mannose1-phosphate  (cytosol)
   Genes: mca_mca_bin_63425_contig_115811_32_1363
Subsystem: seed.pwy169

1. D-Mannose 6-phosphate 1,6-phosphomutase, EC 5.4.2.8, 2.7.5.7
   D-mannose-6-phosphate ⇌ D-Mannose1-phosphate  (cytosol)
   Genes: mca_mca_bin_63425_contig_115811_32_1363
2. D-Glucosamine 1-phosphate 1,6-phosphomutase, EC 5.4.2.10
   D-Glucosamine1-phosphate ⇌ D-Glucosamine phosphate  (cytosol)
   Genes: mca_mca_bin_63425_contig_115811_53_1384
Subsystem: seed.pwy188

1. Propanoyl-CoA:carbon-dioxide ligase (ADP-forming), EC 6.4.1.3
   ATP + H2CO3 + Propionyl-CoA → H+ + ADP + Phosphate + D-methylmalonyl-CoA  (cytosol)
   Genes: mca_mca_bin_63425_contig_136172_4919_3579
2. butanoyl-CoA:carbon-dioxide ligase (ADP-forming), EC 6.4.1.3
   4 H+ + ATP + H2CO3 + Butyryl-CoA → ADP + Phosphate + Ethylmalonyl-CoA  (cytosol)
   Genes: mca_mca_bin_63425_contig_136172_4919_3579
Subsystem: seed.pwy130

1. L-Citrulline:L-aspartate ligase (AMP-forming), EC 6.3.4.5
   ATP + L-Aspartate + Citrulline → 2 H+ + PPi + AMP + L-Argininosuccinate  (cytosol)
   Genes: mca_mca_bin_63425_contig_118827_6793_5657
2. N2-Acetyl-L-ornithine:L-glutamate N-acetyltransferase, EC 2.3.1.35
   L-Glutamate + N-Acetylornithine → N-Acetyl-L-glutamate + Ornithine  (cytosol)
   Genes: mca_mca_bin_63425_contig_8954_996_52
Subsystem: L-arginine biosynthesis II (acetyl cycle)

1. L-Citrulline:L-aspartate ligase (AMP-forming), EC 6.3.4.5
   ATP + L-Aspartate + Citrulline → 2 H+ + PPi + AMP + L-Argininosuccinate  (cytosol)
   Genes: mca_mca_bin_63425_contig_118827_6793_5657
Subsystem: nitric oxide biosynthesis II (mammals)

1. L-Citrulline:L-aspartate ligase (AMP-forming), EC 6.3.4.5
   ATP + L-Aspartate + Citrulline → 2 H+ + PPi + AMP + L-Argininosuccinate  (cytosol)
   Genes: mca_mca_bin_63425_contig_118827_6793_5657
Subsystem: urea cycle